Generated by homology with MetaCyc database (JunGeng/Microbiota-D3), a genome-scale metabolic model of Alistipes shahii WAL 8301: subsystems with one or two reactions (part 2 of 4)

- 2-iminobutanoate + H+ + H2O => 2-oxobutanoate + ammonium in the system. 2-iminobutanoate deaminase (EC 3.5.99.10), encoded by NQ492_RS09215 [WP_015547309.1].
Subsystem: L-cysteine biosynthesis III (from L-homocysteine)

- 2-iminobutanoate + H+ + H2O => 2-oxobutanoate + ammonium in the system. 2-iminobutanoate deaminase (EC 3.5.99.10), encoded by NQ492_RS09215 [WP_015547309.1].
Subsystem: L-methionine degradation II

- 2-iminobutanoate + H+ + H2O => 2-oxobutanoate + ammonium in the system. 2-iminobutanoate deaminase (EC 3.5.99.10), encoded by NQ492_RS09215 [WP_015547309.1].
Subsystem: L-threonine degradation I

- 2-iminobutanoate + H+ + H2O => 2-oxobutanoate + ammonium in the system. 2-iminobutanoate deaminase (EC 3.5.99.10), encoded by NQ492_RS09215 [WP_015547309.1].
Subsystem: hypoglycin biosynthesis

- isopentenyl diphosphate + geranyl diphosphate => (2E,6E)-farnesyl diphosphate + diphosphate in the system. farnesyl diphosphate synthase;omega,E,E-farnesyl diphosphate synthase;farnesyl pyrophosphate synthase (EC 2.5.1.10), encoded by NQ492_RS08580 [WP_015546525.1].
- isopentenyl diphosphate + (2E,6E)-farnesyl diphosphate => geranylgeranyl diphosphate + diphosphate in the system. geranylgeranyl pyrophosphate synthase;geranylgeranyl diohosphate synthase;geranylgeranyl diphosphate synthase;omega,E,E,E-geranyl-geranyl diphosphate synthase;farnesyltranstransferase;fusicoccadiene synthase (EC 2.5.1.29), encoded by NQ492_RS08580 [WP_015546525.1].
Subsystem: methyl phomopsenoate biosynthesis

- methylglyoxal + NADPH + H+ => acetol + NADP+ in the system. methylglyoxal reductase, encoded by NQ492_RS07520 [WP_015546906.1] or NQ492_RS03260 [WP_015547901.1].
Subsystem: detoxification of reactive carbonyls in chloroplasts

- methylglyoxal + NADPH + H+ => acetol + NADP+ in the system. methylglyoxal reductase, encoded by NQ492_RS07520 [WP_015546906.1] or NQ492_RS03260 [WP_015547901.1].
Subsystem: methylglyoxal degradation III

- isopentenyl diphosphate + (2E,6E)-farnesyl diphosphate => geranylgeranyl diphosphate + diphosphate in the system. geranylgeranyl pyrophosphate synthase;geranylgeranyl diohosphate synthase;geranylgeranyl diphosphate synthase;omega,E,E,E-geranyl-geranyl diphosphate synthase;farnesyltranstransferase;fusicoccadiene synthase (EC 2.5.1.29), encoded by NQ492_RS08580 [WP_015546525.1].
Subsystem: brassicicene C biosynthesis

- isopentenyl diphosphate + (2E,6E)-farnesyl diphosphate => geranylgeranyl diphosphate + diphosphate in the system. geranylgeranyl pyrophosphate synthase;geranylgeranyl diohosphate synthase;geranylgeranyl diphosphate synthase;omega,E,E,E-geranyl-geranyl diphosphate synthase;farnesyltranstransferase;fusicoccadiene synthase (EC 2.5.1.29), encoded by NQ492_RS08580 [WP_015546525.1].
Subsystem: fusicoccin A biosynthesis

- isopentenyl diphosphate + (2E,6E)-farnesyl diphosphate => geranylgeranyl diphosphate + diphosphate in the system. geranylgeranyl pyrophosphate synthase;geranylgeranyl diohosphate synthase;geranylgeranyl diphosphate synthase;omega,E,E,E-geranyl-geranyl diphosphate synthase;farnesyltranstransferase;fusicoccadiene synthase (EC 2.5.1.29), encoded by NQ492_RS08580 [WP_015546525.1].
Subsystem: geranylgeranyl diphosphate biosynthesis

- isopentenyl diphosphate + (2E,6E)-farnesyl diphosphate => geranylgeranyl diphosphate + diphosphate in the system. geranylgeranyl pyrophosphate synthase;geranylgeranyl diohosphate synthase;geranylgeranyl diphosphate synthase;omega,E,E,E-geranyl-geranyl diphosphate synthase;farnesyltranstransferase;fusicoccadiene synthase (EC 2.5.1.29), encoded by NQ492_RS08580 [WP_015546525.1].
Subsystem: ophiobolin F biosynthesis

- isopentenyl diphosphate + (2E,6E)-farnesyl diphosphate => geranylgeranyl diphosphate + diphosphate in the system. geranylgeranyl pyrophosphate synthase;geranylgeranyl diohosphate synthase;geranylgeranyl diphosphate synthase;omega,E,E,E-geranyl-geranyl diphosphate synthase;farnesyltranstransferase;fusicoccadiene synthase (EC 2.5.1.29), encoded by NQ492_RS08580 [WP_015546525.1].
Subsystem: paspaline biosynthesis

- isopentenyl diphosphate + (2E,6E)-farnesyl diphosphate => geranylgeranyl diphosphate + diphosphate in the system. geranylgeranyl pyrophosphate synthase;geranylgeranyl diohosphate synthase;geranylgeranyl diphosphate synthase;omega,E,E,E-geranyl-geranyl diphosphate synthase;farnesyltranstransferase;fusicoccadiene synthase (EC 2.5.1.29), encoded by NQ492_RS08580 [WP_015546525.1].
Subsystem: plaunotol biosynthesis

- di-trans,octa-cis-undecaprenyl phosphate + UDP-4-deoxy-4-formamido-beta-L-arabinopyranose => 4-deoxy-4-formamido-alpha-L-arabinopyranosyl ditrans,octacis-undecaprenyl phosphate + UDP in the system. undecaprenyl-phosphate 4-deoxy-4-formamido-L-arabinose transferase (EC 2.4.2.53), encoded by NQ492_RS00490 [WP_015547810.1].
Subsystem: polymyxin resistance

- estrone + NADH-P-OR-NOP + H+ => 17beta-estradiol + NAD(P)+ in the system. estradiol-17beta:NAD(P)+ 17-oxidoreductase;estradiol-17beta dehydrogenase / estrone reductase (EC 1.1.1.62), encoded by NQ492_RS12965 [WP_044054638.1].
Subsystem: estradiol biosynthesis I (via estrone)

- aldehydo-D-allose 6-phosphate <=> D-allulose 6-phosphate in the system. allose-6-phosphate isomerase, encoded by NQ492_RS02835 [WP_015547224.1].
Subsystem: D-allose degradation

- D-glyceraldehyde 3-phosphate + H+ + pyruvate => CO2 + 1-deoxy-D-xylulose 5-phosphate in the system. 1-deoxy-D-xylulose-5-phosphate synthase;1-deoxy-D-xylulose 5-phosphate synthase;1-deoxyxylulose-5-phosphate synthase (EC 2.2.1.7), encoded by WP_044054110.1.
Subsystem: thiazole biosynthesis I (facultative anaerobic bacteria)

- D-glyceraldehyde 3-phosphate + H+ + pyruvate => CO2 + 1-deoxy-D-xylulose 5-phosphate in the system. 1-deoxy-D-xylulose-5-phosphate synthase;1-deoxy-D-xylulose 5-phosphate synthase;1-deoxyxylulose-5-phosphate synthase (EC 2.2.1.7), encoded by WP_044054110.1.
Subsystem: thiazole biosynthesis II (aerobic bacteria)

- propanoyl-CoA + succinate <=> propanoate + succinyl-CoA in the system. propionyl-CoA:succinate CoA transferase, encoded by NQ492_RS10560 [WP_015547509.1].
- (R)-methylmalonyl-CoA <=> succinyl-CoA in the system. methylmalonyl-CoA mutase (EC 5.4.99.2), encoded by NQ492_RS03245 [WP_015547898.1] or scpA [WP_015547899.1].
Subsystem: conversion of succinate to propanoate

- ATP + dTDP => ADP + dTTP in the system. dTDP kinase (EC 2.7.4.6), encoded by NQ492_RS09425 [WP_015547343.1].
- dUMP + (-)CH2H4folate => DIHYDROFOLATE-GLU-N + dTMP in the system. dTMP synthase;thymidylate synthase;5,10-methylenetetrahydrofolate:dUMP C-methyltransferase (EC 2.1.1.45), encoded by thyA [WP_044054539.1].
Subsystem: pyrimidine deoxyribonucleotides de novo biosynthesis II

- ATP + dTDP => ADP + dTTP in the system. dTDP kinase (EC 2.7.4.6), encoded by NQ492_RS09425 [WP_015547343.1].
- ATP + dCDP => ADP + dCTP in the system. dCDP kinase (EC 2.7.4.6), encoded by NQ492_RS09425 [WP_015547343.1].
Subsystem: pyrimidine deoxyribonucleotides de novo biosynthesis III

- alpha-D-glucopyranose 1-phosphate + H+ + dTTP => dTDP-alpha-D-glucose + diphosphate in the system. glucose-1-phosphate thymidylyltransferase;dTDP-glucose pyrophosphorylase (EC 2.7.7.24), encoded by rfbA [WP_015546036.1] or rfbA [WP_015547115.1].
- dTDP-alpha-D-glucose => dTDP-4-dehydro-6-deoxy-alpha-D-glucopyranose + H2O in the system. dTDP-glucose 4,6-dehydratase;dTDP-D-glucose 4,6-dehydratase;dTDP-glucose-4,6-dehydratase (EC 4.2.1.46), encoded by rfbB [WP_015546033.1] or rfbB [WP_044054350.1].
Subsystem: dTDP-3-acetamido-3,6-dideoxy-alpha-D-glucose biosynthesis

- alpha-D-glucopyranose 1-phosphate + H+ + dTTP => dTDP-alpha-D-glucose + diphosphate in the system. glucose-1-phosphate thymidylyltransferase;dTDP-glucose pyrophosphorylase (EC 2.7.7.24), encoded by rfbA [WP_015546036.1] or rfbA [WP_015547115.1].
- dTDP-alpha-D-glucose => dTDP-4-dehydro-6-deoxy-alpha-D-glucopyranose + H2O in the system. dTDP-glucose 4,6-dehydratase;dTDP-D-glucose 4,6-dehydratase;dTDP-glucose-4,6-dehydratase (EC 4.2.1.46), encoded by rfbB [WP_015546033.1] or rfbB [WP_044054350.1].
Subsystem: dTDP-3-acetamido-alpha-D-fucose biosynthesis

- alpha-D-glucopyranose 1-phosphate + H+ + dTTP => dTDP-alpha-D-glucose + diphosphate in the system. glucose-1-phosphate thymidylyltransferase;dTDP-glucose pyrophosphorylase (EC 2.7.7.24), encoded by rfbA [WP_015546036.1] or rfbA [WP_015547115.1].
- dTDP-alpha-D-glucose => dTDP-4-dehydro-6-deoxy-alpha-D-glucopyranose + H2O in the system. dTDP-glucose 4,6-dehydratase;dTDP-D-glucose 4,6-dehydratase;dTDP-glucose-4,6-dehydratase (EC 4.2.1.46), encoded by rfbB [WP_015546033.1] or rfbB [WP_044054350.1].
Subsystem: dTDP-6-deoxy-alpha-D-allose biosynthesis

- alpha-D-glucopyranose 1-phosphate + H+ + dTTP => dTDP-alpha-D-glucose + diphosphate in the system. glucose-1-phosphate thymidylyltransferase;dTDP-glucose pyrophosphorylase (EC 2.7.7.24), encoded by rfbA [WP_015546036.1] or rfbA [WP_015547115.1].
- dTDP-alpha-D-glucose => dTDP-4-dehydro-6-deoxy-alpha-D-glucopyranose + H2O in the system. dTDP-glucose 4,6-dehydratase;dTDP-D-glucose 4,6-dehydratase;dTDP-glucose-4,6-dehydratase (EC 4.2.1.46), encoded by rfbB [WP_015546033.1] or rfbB [WP_044054350.1].
Subsystem: dTDP-D-beta-fucofuranose biosynthesis

- alpha-D-glucopyranose 1-phosphate + H+ + dTTP => dTDP-alpha-D-glucose + diphosphate in the system. glucose-1-phosphate thymidylyltransferase;dTDP-glucose pyrophosphorylase (EC 2.7.7.24), encoded by rfbA [WP_015546036.1] or rfbA [WP_015547115.1].
- dTDP-alpha-D-glucose => dTDP-4-dehydro-6-deoxy-alpha-D-glucopyranose + H2O in the system. dTDP-glucose 4,6-dehydratase;dTDP-D-glucose 4,6-dehydratase;dTDP-glucose-4,6-dehydratase (EC 4.2.1.46), encoded by rfbB [WP_015546033.1] or rfbB [WP_044054350.1].
Subsystem: dTDP-D-desosamine biosynthesis

- alpha-D-glucopyranose 1-phosphate + H+ + dTTP => dTDP-alpha-D-glucose + diphosphate in the system. glucose-1-phosphate thymidylyltransferase;dTDP-glucose pyrophosphorylase (EC 2.7.7.24), encoded by rfbA [WP_015546036.1] or rfbA [WP_015547115.1].
- dTDP-alpha-D-glucose => dTDP-4-dehydro-6-deoxy-alpha-D-glucopyranose + H2O in the system. dTDP-glucose 4,6-dehydratase;dTDP-D-glucose 4,6-dehydratase;dTDP-glucose-4,6-dehydratase (EC 4.2.1.46), encoded by rfbB [WP_015546033.1] or rfbB [WP_044054350.1].
Subsystem: dTDP-D-forosamine biosynthesis

- alpha-D-glucopyranose 1-phosphate + H+ + dTTP => dTDP-alpha-D-glucose + diphosphate in the system. glucose-1-phosphate thymidylyltransferase;dTDP-glucose pyrophosphorylase (EC 2.7.7.24), encoded by rfbA [WP_015546036.1] or rfbA [WP_015547115.1].
- dTDP-alpha-D-glucose => dTDP-4-dehydro-6-deoxy-alpha-D-glucopyranose + H2O in the system. dTDP-glucose 4,6-dehydratase;dTDP-D-glucose 4,6-dehydratase;dTDP-glucose-4,6-dehydratase (EC 4.2.1.46), encoded by rfbB [WP_015546033.1] or rfbB [WP_044054350.1].
Subsystem: dTDP-D-olivose, dTDP-D-oliose and dTDP-D-mycarose biosynthesis

- alpha-D-glucopyranose 1-phosphate + H+ + dTTP => dTDP-alpha-D-glucose + diphosphate in the system. glucose-1-phosphate thymidylyltransferase;dTDP-glucose pyrophosphorylase (EC 2.7.7.24), encoded by rfbA [WP_015546036.1] or rfbA [WP_015547115.1].
- dTDP-alpha-D-glucose => dTDP-4-dehydro-6-deoxy-alpha-D-glucopyranose + H2O in the system. dTDP-glucose 4,6-dehydratase;dTDP-D-glucose 4,6-dehydratase;dTDP-glucose-4,6-dehydratase (EC 4.2.1.46), encoded by rfbB [WP_015546033.1] or rfbB [WP_044054350.1].
Subsystem: dTDP-D-ravidosamine and dTDP-4-acetyl-D-ravidosamine biosynthesis

- alpha-D-glucopyranose 1-phosphate + H+ + dTTP => dTDP-alpha-D-glucose + diphosphate in the system. glucose-1-phosphate thymidylyltransferase;dTDP-glucose pyrophosphorylase (EC 2.7.7.24), encoded by rfbA [WP_015546036.1] or rfbA [WP_015547115.1].
- dTDP-alpha-D-glucose => dTDP-4-dehydro-6-deoxy-alpha-D-glucopyranose + H2O in the system. dTDP-glucose 4,6-dehydratase;dTDP-D-glucose 4,6-dehydratase;dTDP-glucose-4,6-dehydratase (EC 4.2.1.46), encoded by rfbB [WP_015546033.1] or rfbB [WP_044054350.1].
Subsystem: dTDP-L-megosamine biosynthesis

- alpha-D-glucopyranose 1-phosphate + H+ + dTTP => dTDP-alpha-D-glucose + diphosphate in the system. glucose-1-phosphate thymidylyltransferase;dTDP-glucose pyrophosphorylase (EC 2.7.7.24), encoded by rfbA [WP_015546036.1] or rfbA [WP_015547115.1].
- dTDP-alpha-D-glucose => dTDP-4-dehydro-6-deoxy-alpha-D-glucopyranose + H2O in the system. dTDP-glucose 4,6-dehydratase;dTDP-D-glucose 4,6-dehydratase;dTDP-glucose-4,6-dehydratase (EC 4.2.1.46), encoded by rfbB [WP_015546033.1] or rfbB [WP_044054350.1].
Subsystem: dTDP-L-mycarose biosynthesis

- alpha-D-glucopyranose 1-phosphate + H+ + dTTP => dTDP-alpha-D-glucose + diphosphate in the system. glucose-1-phosphate thymidylyltransferase;dTDP-glucose pyrophosphorylase (EC 2.7.7.24), encoded by rfbA [WP_015546036.1] or rfbA [WP_015547115.1].
- dTDP-alpha-D-glucose => dTDP-4-dehydro-6-deoxy-alpha-D-glucopyranose + H2O in the system. dTDP-glucose 4,6-dehydratase;dTDP-D-glucose 4,6-dehydratase;dTDP-glucose-4,6-dehydratase (EC 4.2.1.46), encoded by rfbB [WP_015546033.1] or rfbB [WP_044054350.1].
Subsystem: dTDP-L-olivose biosynthesis

- alpha-D-glucopyranose 1-phosphate + H+ + dTTP => dTDP-alpha-D-glucose + diphosphate in the system. glucose-1-phosphate thymidylyltransferase;dTDP-glucose pyrophosphorylase (EC 2.7.7.24), encoded by rfbA [WP_015546036.1] or rfbA [WP_015547115.1].
- dTDP-alpha-D-glucose => dTDP-4-dehydro-6-deoxy-alpha-D-glucopyranose + H2O in the system. dTDP-glucose 4,6-dehydratase;dTDP-D-glucose 4,6-dehydratase;dTDP-glucose-4,6-dehydratase (EC 4.2.1.46), encoded by rfbB [WP_015546033.1] or rfbB [WP_044054350.1].
Subsystem: dTDP-N-acetylthomosamine biosynthesis

- alpha-D-glucopyranose 1-phosphate + H+ + dTTP => dTDP-alpha-D-glucose + diphosphate in the system. glucose-1-phosphate thymidylyltransferase;dTDP-glucose pyrophosphorylase (EC 2.7.7.24), encoded by rfbA [WP_015546036.1] or rfbA [WP_015547115.1].
- dTDP-alpha-D-glucose => dTDP-4-dehydro-6-deoxy-alpha-D-glucopyranose + H2O in the system. dTDP-glucose 4,6-dehydratase;dTDP-D-glucose 4,6-dehydratase;dTDP-glucose-4,6-dehydratase (EC 4.2.1.46), encoded by rfbB [WP_015546033.1] or rfbB [WP_044054350.1].
Subsystem: dTDP-N-acetylviosamine biosynthesis

- alpha-D-glucopyranose 1-phosphate + H+ + dTTP => dTDP-alpha-D-glucose + diphosphate in the system. glucose-1-phosphate thymidylyltransferase;dTDP-glucose pyrophosphorylase (EC 2.7.7.24), encoded by rfbA [WP_015546036.1] or rfbA [WP_015547115.1].
- dTDP-alpha-D-glucose => dTDP-4-dehydro-6-deoxy-alpha-D-glucopyranose + H2O in the system. dTDP-glucose 4,6-dehydratase;dTDP-D-glucose 4,6-dehydratase;dTDP-glucose-4,6-dehydratase (EC 4.2.1.46), encoded by rfbB [WP_015546033.1] or rfbB [WP_044054350.1].
Subsystem: dTDP-alpha-D-mycaminose biosynthesis

- alpha-D-glucopyranose 1-phosphate + H+ + dTTP => dTDP-alpha-D-glucose + diphosphate in the system. glucose-1-phosphate thymidylyltransferase;dTDP-glucose pyrophosphorylase (EC 2.7.7.24), encoded by rfbA [WP_015546036.1] or rfbA [WP_015547115.1].
- dTDP-alpha-D-glucose => dTDP-4-dehydro-6-deoxy-alpha-D-glucopyranose + H2O in the system. dTDP-glucose 4,6-dehydratase;dTDP-D-glucose 4,6-dehydratase;dTDP-glucose-4,6-dehydratase (EC 4.2.1.46), encoded by rfbB [WP_015546033.1] or rfbB [WP_044054350.1].
Subsystem: dTDP-beta-L-4-epi-vancosamine biosynthesis

- alpha-D-glucopyranose 1-phosphate + H+ + dTTP => dTDP-alpha-D-glucose + diphosphate in the system. glucose-1-phosphate thymidylyltransferase;dTDP-glucose pyrophosphorylase (EC 2.7.7.24), encoded by rfbA [WP_015546036.1] or rfbA [WP_015547115.1].
- dTDP-alpha-D-glucose => dTDP-4-dehydro-6-deoxy-alpha-D-glucopyranose + H2O in the system. dTDP-glucose 4,6-dehydratase;dTDP-D-glucose 4,6-dehydratase;dTDP-glucose-4,6-dehydratase (EC 4.2.1.46), encoded by rfbB [WP_015546033.1] or rfbB [WP_044054350.1].
Subsystem: dTDP-beta-L-digitoxose biosynthesis

- indole + L-serine => L-tryptophan + H2O in the system. tryptophan synthase;tryptophan synthase beta subunit dimer (EC 4.2.1.122), encoded by NQ492_RS15290 [WP_015546125.1].
Subsystem: L-tryptophan biosynthesis

- 1,4-dihydroxy-2-naphthoate + all-trans-octaprenyl diphosphate + H+ => CO2 + demethylmenaquinol-8 + diphosphate in the system. 1,4-dihydroxy-2-naphthoate octaprenyltransferase (EC 2.5.1.74), encoded by menA [WP_022062685.1].
Subsystem: demethylmenaquinol-8 biosynthesis I

- 2-oxoglutarate + L-alanine <=> L-glutamate + pyruvate in the system. alanine aminotransferase;alanine:2-oxoglutarate aminotransferase;alanine transaminase;glutamatemdashpyruvate aminotransferase;L-alanine:2-oxoglutarate aminotransferase (EC 2.6.1.2), encoded by NQ492_RS14910 [WP_015546068.1] or NQ492_RS11575 [WP_015547664.1].
- NADH + H+ + pyruvate => (R)-lactate + NAD+ in the system. D-lactate dehydrogenase (EC 1.1.1.28), encoded by NQ492_RS15785 [WP_015546200.1].
Subsystem: L-alanine degradation II (to D-lactate)

- NADH + H+ + pyruvate => (R)-lactate + NAD+ in the system. D-lactate dehydrogenase (EC 1.1.1.28), encoded by NQ492_RS15785 [WP_015546200.1].
Subsystem: vancomycin resistance I

- ATP + A(H2) + TusE-S-sulfanylcysteine + a tRNA uridine34 => AMP + an oxidized electron carrier + diphosphate + H+ + TusE-L-cysteine + a 2-thiouridine in tRNA in the system. tRNA-specific 2-thiouridylase (EC 2.8.1.13), encoded by mnmA [WP_015546689.1].
- an oxidized electron carrier + glycine + GTP + (-)CH2H4folate + H2O + a 2-thiouridine in tRNA => DIHYDROFOLATE-GLU-N + A(H2) + GDP + 2 H+ + phosphate + a 5-carboxymethylaminomethyl-2-thiouridine34 in tRNA in the system. 5-carboxymethylaminomethyluridine-tRNA synthase, encoded by mnmG [WP_015546898.1].
Subsystem: tRNA-uridine 2-thiolation (bacteria)

- acetaldehyde + H+ + pyruvate => ACTN + CO2 in the system. pyruvate decarboxylase;acetoin synthesis, encoded by NQ492_RS14590 [WP_015546014.1]. PMID 8424670.
Subsystem: pyruvate fermentation to acetoin III

- (R)-2,3-dihydroxy-3-methylpentanoate => (S)-3-methyl-2-oxopentanoate + H2O in the system. 2,3-dihydroxy-3-methylvalerate hydro-lyase;(R)-2,3-dihydroxy-3-methylpentanoate dehydratase;dihydroxy-acid dehydratase (EC 4.2.1.9), encoded by ilvD [WP_015546321.1].
- 2-oxobutanoate + H+ + pyruvate => (S)-2-aceto-2-hydroxybutanoate + CO2 in the system. (S)-2-aceto-2-hydroxybutanoate synthase;acetohydroxybutanoate synthase;pyruvate:2-oxobutanoate acetaldehydetransferase (decarboxylating) (EC 2.2.1.6), encoded by ilvB [WP_015546320.1].
Subsystem: L-isoleucine biosynthesis III

- (R)-2,3-dihydroxy-3-methylpentanoate => (S)-3-methyl-2-oxopentanoate + H2O in the system. 2,3-dihydroxy-3-methylvalerate hydro-lyase;(R)-2,3-dihydroxy-3-methylpentanoate dehydratase;dihydroxy-acid dehydratase (EC 4.2.1.9), encoded by ilvD [WP_015546321.1].
- 2-oxobutanoate + H+ + pyruvate => (S)-2-aceto-2-hydroxybutanoate + CO2 in the system. (S)-2-aceto-2-hydroxybutanoate synthase;acetohydroxybutanoate synthase;pyruvate:2-oxobutanoate acetaldehydetransferase (decarboxylating) (EC 2.2.1.6), encoded by ilvB [WP_015546320.1].
Subsystem: L-isoleucine biosynthesis IV

- (2R)-2,3-dihydroxy-3-methylbutanoate => 3-methyl-2-oxobutanoate + H2O in the system. 2,3-dihydroxy-isovalerate dehydratase;(R)-2,3-dihydroxy-3-methylbutanoate dehydratase (EC 4.2.1.9), encoded by ilvD [WP_015546321.1].
- H+ + 2 pyruvate => (S)-2-acetolactate + CO2 in the system. pyruvate:pyruvate acetaldehydetransferase (decarboxylating);alpha-acetolactate synthase;(S)-2-acetolactate synthase (EC 2.2.1.6), encoded by ilvB [WP_015546320.1].
Subsystem: L-valine biosynthesis

- (2R)-2,3-dihydroxy-3-methylbutanoate => 3-methyl-2-oxobutanoate + H2O in the system. 2,3-dihydroxy-isovalerate dehydratase;(R)-2,3-dihydroxy-3-methylbutanoate dehydratase (EC 4.2.1.9), encoded by ilvD [WP_015546321.1].
- H+ + 2 pyruvate => (S)-2-acetolactate + CO2 in the system. pyruvate:pyruvate acetaldehydetransferase (decarboxylating);alpha-acetolactate synthase;(S)-2-acetolactate synthase (EC 2.2.1.6), encoded by ilvB [WP_015546320.1].
Subsystem: pyruvate fermentation to isobutanol (engineered)

- ATP + 1,2-Diacyl-sn-glycerol => ADP + 1-acyl-2-hexadecenoyl-sn-glycero-3-phosphate + H+ in the system. diacylglycerol kinase (EC 2.7.1.107), encoded by NQ492_RS08705 [WP_015546505.1].
Subsystem: phosphatidate metabolism, as a signaling molecule

- ATP + 1,2-Diacyl-sn-glycerol => ADP + 1-acyl-2-hexadecenoyl-sn-glycero-3-phosphate + H+ in the system. diacylglycerol kinase (EC 2.7.1.107), encoded by NQ492_RS08705 [WP_015546505.1].
- CTP + 1-acyl-2-hexadecenoyl-sn-glycero-3-phosphate + H+ => CDP-DAG + diphosphate in the system. phosphatidate cytidylyltransferase;CTP:phosphatidate cytidyltransferase;CDP-diacylglycerol synthase (EC 2.7.7.41), encoded by WP_044054586.1.
Subsystem: type I lipoteichoic acid biosynthesis (S. aureus)

- ATP + dGDP => ADP + dGTP in the system. dGDP kinase (EC 2.7.4.6), encoded by NQ492_RS09425 [WP_015547343.1].
Subsystem: guanosine deoxyribonucleotides de novo biosynthesis I

- ATP + dGDP => ADP + dGTP in the system. dGDP kinase (EC 2.7.4.6), encoded by NQ492_RS09425 [WP_015547343.1].
Subsystem: guanosine deoxyribonucleotides de novo biosynthesis II

- DEOXY-RIBOSE-5P <=> acetaldehyde + D-glyceraldehyde 3-phosphate in the system. deoxyribose-phosphate aldolase (EC 4.1.2.4), encoded by deoC [WP_015546510.1].
Subsystem: 2'-deoxy-alpha-D-ribose 1-phosphate degradation

- 2'-deoxyinosine + phosphate <=> 2-deoxy-alpha-D-ribose 1-phosphate + hypoxanthine in the system. deoxyinosine phosphorylase (EC 2.4.2.1), encoded by NQ492_RS02925 [WP_015547237.1].
- 2'-deoxyguanosine + phosphate <=> 2-deoxy-alpha-D-ribose 1-phosphate + guanine in the system. deoxyguanosine phosphorylase (EC 2.4.2.1), encoded by NQ492_RS02925 [WP_015547237.1].
Subsystem: purine deoxyribonucleosides degradation I

- 2'-deoxyinosine + phosphate <=> 2-deoxy-alpha-D-ribose 1-phosphate + hypoxanthine in the system. deoxyinosine phosphorylase (EC 2.4.2.1), encoded by NQ492_RS02925 [WP_015547237.1].
- 2'-deoxyguanosine + phosphate <=> 2-deoxy-alpha-D-ribose 1-phosphate + guanine in the system. deoxyguanosine phosphorylase (EC 2.4.2.1), encoded by NQ492_RS02925 [WP_015547237.1].
Subsystem: purine deoxyribonucleosides degradation II

- 2-dehydro-3-deoxy-D-gluconate + ATP => 2-dehydro-3-deoxy-D-gluconate 6-phosphate + ADP + H+ in the system. 2-keto-3-deoxygluconate kinase;2-dehydro-3-deoxygluconokinase;2-keto-3-deoxy-gluconate kinase;2-dehydro-3-deoxy-D-gluconate kinase;2-dehydro-3-deoxygluconate kinase (EC 2.7.1.178, 2.7.1.45), encoded by NQ492_RS13770 [WP_015545917.1] or NQ492_RS13785 [WP_022062280.1].
Subsystem: alginate degradation

- ginsenoside Rb1 + H2O => gypenoside XVII + D-Glucose in the system. ginsenoside Rb1 3-O-glucosidase;ginsenoside Rb1 3-O-beta-D-(1rarr2)-glucose-hydrolase, encoded by NQ492_RS12325 [WP_014775051.1].
- ginsenoside Rd + H2O => ginsenoside F2 + D-Glucose in the system. ginsenoside Rd 3-O-beta-glucosidase;ginsenoside Rd 3-glucosydase;ginsenoside Rd 3-O-glucosidase;ginsenoside Rd 3-O-beta-D-(1rarr2)-glucose-hydrolase (EC 3.2.1.193), encoded by NQ492_RS12325 [WP_014775051.1].
Subsystem: ginsenoside degradation I

- (L-threonylcarbamoyl)adenylate + 16S -rRNA adenine => AMP + N6-L-threonylcarbamoyladenine37-tRNAs in the system. N6-L-threonylcarbamoyladenine synthase (EC 2.3.1.234), encoded by tsaD [WP_015545777.1].
Subsystem: N6-L-threonylcarbamoyladenosine37-modified tRNA biosynthesis

- ATP + cytidine => ADP + CMP + H+ in the system. cytidine kinase (EC 2.7.1.213), encoded by udk [WP_015546061.1].
- ATP + uridine => ADP + H+ + UMP in the system. uridine kinase (EC 2.7.1.48), encoded by udk [WP_015546061.1].
Subsystem: pyrimidine ribonucleosides salvage I

- O-ureido-L-serine <=> O-ureido-D-serine in the system. O-ureido-serine racemase (EC 5.1.1.19), encoded by dapF [WP_044054447.1]. PMID 23529730.
Subsystem: D-cycloserine biosynthesis

- saturated archaetidylserine + H+ => CO2 + saturated archaetidylethanolamine in the system. saturated archaetidylserine decarboxylase, encoded by NQ492_RS03100 [WP_015547870.1]. PMID 16243780.
- unsaturated archaetidylserine + H+ => CO2 + unsaturated archaetidylethanolamine in the system. unsaturated archaetidylserine decarboxylase, encoded by NQ492_RS03100 [WP_015547870.1]. PMID 16243780.
Subsystem: archaetidylserine and archaetidylethanolamine biosynthesis

- ATP + L-glutamine + UTP + H2O => ADP + CTP + L-glutamate + 2 H+ + phosphate in the system. CTP synthetase;CTP synthase (EC 6.3.4.2), encoded by NQ492_RS12530 [WP_015546763.1].
Subsystem: UTP and CTP dephosphorylation I

- ATP + L-glutamine + UTP + H2O => ADP + CTP + L-glutamate + 2 H+ + phosphate in the system. CTP synthetase;CTP synthase (EC 6.3.4.2), encoded by NQ492_RS12530 [WP_015546763.1].
Subsystem: UTP and CTP dephosphorylation II

- 2 CPD-20904 + Reduced-Flavoproteins => 2 CPD-20905 + Oxidized-Flavoproteins + 2 H+ in the system. cob(II)alamin reductase, encoded by WP_015546720.1.
- ATP + CPD-20905 => B12-Corrinoid-Adenosyltranferase + triphosphate in the system. cob(I)alamin adenosyltransferase, encoded by cobO [WP_014775870.1].
Subsystem: adenosylcobalamin salvage from cobalamin

- 2 CPD-20904 + Reduced-Flavoproteins => 2 CPD-20905 + Oxidized-Flavoproteins + 2 H+ in the system. cob(II)alamin reductase, encoded by WP_015546720.1.
- ATP + CPD-20905 => B12-Corrinoid-Adenosyltranferase + triphosphate in the system. cob(I)alamin adenosyltransferase, encoded by cobO [WP_014775870.1].
Subsystem: cobalamin salvage (eukaryotic)

- chorismate <=> prephenate in the system. chorismate mutase (EC 5.4.99.5), encoded by NQ492_RS08925 [WP_015546467.1].
- prephenate + H+ <=> CO2 + 3-phenyl-2-oxopropanoate + H2O in the system. prephenate dehydratase (EC 4.2.1.51), encoded by NQ492_RS08925 [WP_015546467.1].
Subsystem: L-phenylalanine biosynthesis I

- chorismate <=> prephenate in the system. chorismate mutase (EC 5.4.99.5), encoded by NQ492_RS08925 [WP_015546467.1].
Subsystem: L-phenylalanine biosynthesis II

- chorismate <=> prephenate in the system. chorismate mutase (EC 5.4.99.5), encoded by NQ492_RS08925 [WP_015546467.1].
Subsystem: L-tyrosine biosynthesis I

- chorismate <=> prephenate in the system. chorismate mutase (EC 5.4.99.5), encoded by NQ492_RS08925 [WP_015546467.1].
Subsystem: L-tyrosine biosynthesis II

- chorismate <=> prephenate in the system. chorismate mutase (EC 5.4.99.5), encoded by NQ492_RS08925 [WP_015546467.1].
Subsystem: L-tyrosine biosynthesis III

- chorismate <=> prephenate in the system. chorismate mutase (EC 5.4.99.5), encoded by NQ492_RS08925 [WP_015546467.1].
- L-dihydroanticapsin + NAD+ => L-anticapsin + NADH + H+ in the system. dihydroanticapsin dehydrogenase (EC 1.1.1.385), encoded by NQ492_RS06455 [WP_044054332.1].
Subsystem: bacilysin biosynthesis

- chorismate <=> prephenate in the system. chorismate mutase (EC 5.4.99.5), encoded by NQ492_RS08925 [WP_015546467.1].
- 4-chloro-3-hydroxybutyryl-CoA => 4-chloro-crotonyl-CoA + H2O in the system. 4-chloro-3-hydroxybutyryl-CoA dehydratase, encoded by NQ492_RS06560 [WP_015547072.1]. PMID 19590008.
Subsystem: salinosporamide A biosynthesis

- ACTN + CoA + NAD+ => acetaldehyde + acetyl-CoA + NADH + H+ in the system. acetoin dehydrogenase (EC 2.3.1.190), encoded by lpdA [WP_083810276.1].
Subsystem: acetoin degradation

- ATP + CMP <=> ADP + CDP in the system. CMP kinase;cytidine monophosphate kinase (EC 2.7.4.14, 2.7.4.25), encoded by cmk [WP_015546812.1].
- ATP + CDP => ADP + CTP in the system. CDP kinase (EC 2.7.4.6), encoded by NQ492_RS09425 [WP_015547343.1].
Subsystem: CMP phosphorylation

- CTP + alpha-D-glucopyranose 1-phosphate + H+ <=> CDP-alpha-D-glucose + diphosphate in the system. alpha-D-glucose-1-phosphate cytidylyltransferase (EC 2.7.7.33), encoded by WP_044054335.1.
- CDP-alpha-D-glucose => CDP-4-dehydro-6-deoxy-alpha-D-glucose + H2O in the system. CDP-D-glucose-4,6-dehydratase (EC 4.2.1.45), encoded by rfbG [WP_044054334.1].
Subsystem: CDP-4-dehydro-3,6-dideoxy-D-glucose biosynthesis

- 2 hydrogen peroxide => oxygen + 2 H2O in the system. catalase (EC 1.11.1.6, 1.11.1.21), encoded by NQ492_RS01315 [WP_015546624.1].
Subsystem: methanol oxidation to formaldehyde IV

- 2 hydrogen peroxide => oxygen + 2 H2O in the system. catalase (EC 1.11.1.6, 1.11.1.21), encoded by NQ492_RS01315 [WP_015546624.1].
- 2 H+ + 2 superoxide => hydrogen peroxide + oxygen in the system. superoxide dismutase (EC 1.15.1.1), encoded by NQ492_RS09840 [WP_015547406.1] or rd [WP_044054135.1].
Subsystem: reactive oxygen species degradation

- 2 hydrogen peroxide => oxygen + 2 H2O in the system. catalase (EC 1.11.1.6, 1.11.1.21), encoded by NQ492_RS01315 [WP_015546624.1].
- 2 H+ + 2 superoxide => hydrogen peroxide + oxygen in the system. superoxide dismutase (EC 1.15.1.1), encoded by NQ492_RS09840 [WP_015547406.1] or rd [WP_044054135.1].
Subsystem: superoxide radicals degradation

- UTP + H2O => diphosphate + H+ + UMP in the system. UTP diphosphatase;UTP pyrophosphatase (EC 3.6.1.9), encoded by NQ492_RS07135 [WP_015546973.1]. PMID 12218018.
Subsystem: tunicamycin biosynthesis

- 2 L-1-PHOSPHATIDYL-GLYCEROL => CARDIOLIPIN + glycerol in the system. cardiolipin synthase, encoded by cls [WP_015547024.1] or WP_083810231.1.
Subsystem: cardiolipin biosynthesis I

- glycolaldehyde + NADPH + H+ => ethylene glycol + NADP+ in the system. glycolaldehyde reductase (EC 1.1.1.2), encoded by NQ492_RS03260 [WP_015547901.1].
Subsystem: ethylene glycol biosynthesis (engineered)

- LACT + H2O => beta-D-galactopyranose + D-Glucose in the system. lactose beta-galactosidase;lactose galactohydrolase;lactase (EC 3.2.1.108), encoded by NQ492_RS09615 [WP_015547368.1] or WP_050794779.1.
Subsystem: lactose degradation III

- beta-D-glucopyranose 1-phosphate <=> beta-D-glucose 6-phosphate in the system. beta-phosphoglucomutase (EC 5.4.2.6), encoded by pgmB [WP_015545904.1].
Subsystem: kojibiose degradation

- Maltose + phosphate <=> beta-D-glucopyranose 1-phosphate + D-Glucose in the system. maltose phosphorylase (EC 2.4.1.8), encoded by NQ492_RS13680 [WP_015545905.1].
- beta-D-glucopyranose 1-phosphate <=> beta-D-glucose 6-phosphate in the system. beta-phosphoglucomutase (EC 5.4.2.6), encoded by pgmB [WP_015545904.1].
Subsystem: maltose degradation

- beta-D-glucopyranose 1-phosphate <=> beta-D-glucose 6-phosphate in the system. beta-phosphoglucomutase (EC 5.4.2.6), encoded by pgmB [WP_015545904.1].
Subsystem: trehalose degradation III

- ATP + L-aspartate => ADP + L-aspartyl-4-phosphate in the system. aspartate kinase;aspartokinase (EC 2.7.2.4), encoded by NQ492_RS09765 [WP_015547392.1].
- L-aspartate 4-semialdehyde + NADP+ + phosphate <=> L-aspartyl-4-phosphate + NADPH + H+ in the system. aspartate semialdehyde dehydrogenase;aspartate-beta-semialdehyde dehydrogenase;aspartate-semialdehyde dehydrogenase (EC 1.2.1.11), encoded by NQ492_RS09815 [WP_015547401.1].
Subsystem: 3-dehydroquinate biosynthesis II (archaea)

- ATP + L-aspartate => ADP + L-aspartyl-4-phosphate in the system. aspartate kinase;aspartokinase (EC 2.7.2.4), encoded by NQ492_RS09765 [WP_015547392.1].
- L-aspartate 4-semialdehyde + NADP+ + phosphate <=> L-aspartyl-4-phosphate + NADPH + H+ in the system. aspartate semialdehyde dehydrogenase;aspartate-beta-semialdehyde dehydrogenase;aspartate-semialdehyde dehydrogenase (EC 1.2.1.11), encoded by NQ492_RS09815 [WP_015547401.1].
Subsystem: L-homoserine biosynthesis

- ATP + L-aspartate => ADP + L-aspartyl-4-phosphate in the system. aspartate kinase;aspartokinase (EC 2.7.2.4), encoded by NQ492_RS09765 [WP_015547392.1].
- L-aspartate 4-semialdehyde + NADP+ + phosphate <=> L-aspartyl-4-phosphate + NADPH + H+ in the system. aspartate semialdehyde dehydrogenase;aspartate-beta-semialdehyde dehydrogenase;aspartate-semialdehyde dehydrogenase (EC 1.2.1.11), encoded by NQ492_RS09815 [WP_015547401.1].
Subsystem: ectoine biosynthesis

- ATP + L-aspartate => ADP + L-aspartyl-4-phosphate in the system. aspartate kinase;aspartokinase (EC 2.7.2.4), encoded by NQ492_RS09765 [WP_015547392.1].
- L-aspartate 4-semialdehyde + NADP+ + phosphate <=> L-aspartyl-4-phosphate + NADPH + H+ in the system. aspartate semialdehyde dehydrogenase;aspartate-beta-semialdehyde dehydrogenase;aspartate-semialdehyde dehydrogenase (EC 1.2.1.11), encoded by NQ492_RS09815 [WP_015547401.1].
Subsystem: grixazone biosynthesis

- ATP + L-aspartate => ADP + L-aspartyl-4-phosphate in the system. aspartate kinase;aspartokinase (EC 2.7.2.4), encoded by NQ492_RS09765 [WP_015547392.1].
- L-aspartate 4-semialdehyde + NADP+ + phosphate <=> L-aspartyl-4-phosphate + NADPH + H+ in the system. aspartate semialdehyde dehydrogenase;aspartate-beta-semialdehyde dehydrogenase;aspartate-semialdehyde dehydrogenase (EC 1.2.1.11), encoded by NQ492_RS09815 [WP_015547401.1].
Subsystem: norspermidine biosynthesis

- L-aspartate <=> ammonium + fumarate in the system. aspartate ammonia-lyase (EC 4.3.1.1), encoded by aspA [WP_015547631.1].
Subsystem: L-glutamate degradation II

- L-asparagine + H2O => ammonium + L-aspartate in the system. L-asparaginase (EC 3.5.1.38, 3.5.1.1), encoded by NQ492_RS07410 [WP_015546929.1].
Subsystem: L-asparagine degradation I

- L-asparagine + H2O => ammonium + L-aspartate in the system. L-asparaginase (EC 3.5.1.38, 3.5.1.1), encoded by NQ492_RS07410 [WP_015546929.1].
Subsystem: L-asparagine degradation III (mammalian)

- L-asparagine + H2O => ammonium + L-aspartate in the system. L-asparaginase (EC 3.5.1.38, 3.5.1.1), encoded by NQ492_RS07410 [WP_015546929.1].
Subsystem: superpathway of L-aspartate and L-asparagine biosynthesis

- ammonium + ATP + L-aspartate => AMP + L-asparagine + diphosphate + H+ in the system. L-aspartate:ammonia ligase (AMP-forming);asparagine synthetase (EC 6.3.1.1), encoded by asnA [WP_083810241.1].
Subsystem: L-asparagine biosynthesis II

- ATP + L-aspartate + L-citrulline => AMP + L-arginino-succinate + diphosphate + H+ in the system. arginosuccinate synthetase;argininosuccinate synthase (EC 6.3.4.5), encoded by argG [WP_015547034.1].
- L-arginino-succinate <=> L-arginine + fumarate in the system. argininosuccinate lyase;argininosuccinase (EC 4.3.2.1), encoded by argH [WP_022062671.1].
Subsystem: nitric oxide biosynthesis II (mammals)

- ATP + L-aspartate + L-citrulline => AMP + L-arginino-succinate + diphosphate + H+ in the system. arginosuccinate synthetase;argininosuccinate synthase (EC 6.3.4.5), encoded by argG [WP_015547034.1].
- L-arginino-succinate <=> L-arginine + fumarate in the system. argininosuccinate lyase;argininosuccinase (EC 4.3.2.1), encoded by argH [WP_022062671.1].
Subsystem: urea cycle

- melibiose + H2O => Galactose + D-Glucose in the system. alpha-galactosidase;melibiose alpha-galactosidase (EC 3.2.1.22), encoded by NQ492_RS05090 [WP_015545736.1] or NQ492_RS07300 [WP_015546947.1] or NQ492_RS10970 [WP_015547573.1]. PMID 5418105, 976079.
Subsystem: melibiose degradation

- 4,4'-diaponeurosporenal + NAD+ + H2O => 4,4'-diaponeurosporenoate + NADH + 2 H+ in the system. 4,4'-diaponeurosporenal dehydrogenase, encoded by NQ492_RS07235 [WP_015546955.1].
Subsystem: staphyloxanthin biosynthesis

- L-alanine <=> D-alanine in the system. alanine racemase (EC 5.1.1.1), encoded by alr [WP_015547625.1].
Subsystem: L-alanine biosynthesis I

- L-alanine <=> D-alanine in the system. alanine racemase (EC 5.1.1.1), encoded by alr [WP_015547625.1].
Subsystem: L-alanine degradation I

- L-alanine + NAD+ + H2O => ammonium + NADH + H+ + pyruvate in the system. alanine dehydrogenase;L-alanine dehydrogenase (EC 1.4.1.1), encoded by ald [WP_015547761.1].
Subsystem: L-alanine degradation IV

- 2-oxoglutarate + L-alanine <=> L-glutamate + pyruvate in the system. alanine aminotransferase;alanine:2-oxoglutarate aminotransferase;alanine transaminase;glutamatemdashpyruvate aminotransferase;L-alanine:2-oxoglutarate aminotransferase (EC 2.6.1.2), encoded by NQ492_RS14910 [WP_015546068.1] or NQ492_RS11575 [WP_015547664.1].
- (S)-malate + NAD+ <=> NADH + oxaloacetate + H+ in the system. malate dehydrogenase;malate dehydrogenase (NAD-linked);malate dehydrogenase (NAD) (EC 1.1.1.37), encoded by mdh [WP_022062254.1].
Subsystem: C4 photosynthetic carbon assimilation cycle, NAD-ME type